One subsystem of AGORA2 Campylobacter jejuni subsp jejuni LMG 23216, a genome-scale metabolic model of Campylobacter jejuni subsp jejuni LMG 23216, version 2.01: 3 reactions and 1 gene.

1. 4-hydroxy-benzyl-alcohol dehydrogenase
   4-Hydroxy-benzyl alcohol + NAD+ ⇌ 4-Hydroxybenzaldehyde (iJN746) + H+ + NADH  (cytosol)
   MetaNetX MNXR80803

2. 4 Hydroxybenzaldehyde NADP oxidoreductase
   4-Hydroxybenzaldehyde (iJN746) + H2O + NADP+ → 4-hydroxybenzoate + 2 H+ + NADPH  (cytosol)
   MetaNetX MNXR10055

3. Acylamide aminohydrolase, EC 3.5.1.4
   Benzamide + H2O → benzoate + Ammonium  (cytosol)
   Genes: CJE100_RS00870
   MetaNetX MNXR93869

Subsystem: Aminobenzoate degradation